One subsystem of ecModel_batch (SysBioChalmers/EnzymeConstrained_humanModels), a genome-scale metabolic model of Homo sapiens: 23 reactions and 14 genes.

1. (arm)
   4 Fe2+ + 4 H+ + O2 -> pmet_HMR_3991  (extracellular)
   Genes: CP or HPS3 or FXN or FTH1

2. (No1)
   pmet_HMR_3991 + 0.0022002 prot_P00450 -> 4 Fe3+ + 2 H2O  (extracellular)
   Genes: CP

3. (No2)
   pmet_HMR_3991 + 0.0022002 prot_Q969F9 -> 4 Fe3+ + 2 H2O  (extracellular)
   Genes: HPS3

4. (No3)
   pmet_HMR_3991 + 0.0022002 prot_Q16595 -> 4 Fe3+ + 2 H2O  (extracellular)
   Genes: FXN

5. (No4)
   pmet_HMR_3991 + 0.0022002 prot_P02794 -> 4 Fe3+ + 2 H2O  (extracellular)
   Genes: FTH1

6. (No1)
   2-amino-3-oxoadipate [mitochondria] + H+ [mitochondria] + 0.00030193 prot_P13196 [extracellular] -> 5-aminolevulinate [mitochondria] + CO2 [mitochondria]
   Genes: ALAS1

7. (No1)
   2 5-aminolevulinate [cytosol] + 7.8324e-05 prot_P13716 [extracellular] -> H+ [cytosol] + 2 H2O [cytosol] + porphobilinogen [cytosol]
   Genes: ALAD

8. (No1)
   H2O [cytosol] + 4 porphobilinogen [cytosol] + 0.0044444 prot_P08397 [extracellular] -> 4 H+ [cytosol] + hydroxymethylbilane [cytosol] + 4 NH3 [cytosol]
   Genes: HMBS

9. (reversible)
   hydroxymethylbilane -> H2O + uroporphyrinogen I  (cytosol)

10. HMR 4771
   H2O + uroporphyrinogen I -> hydroxymethylbilane  (cytosol)

11. (No1)
   hydroxymethylbilane [cytosol] + 3.1211e-07 prot_P10746 [extracellular] -> H2O [cytosol] + uroporphyrinogen III [cytosol]
   Genes: UROS

12. (No1)
   4 H+ [cytosol] + uroporphyrinogen III [cytosol] + 0.00087627 prot_P06132 [extracellular] -> 4 CO2 [cytosol] + coproporphyrinogen III [cytosol]
   Genes: UROD

13. (No1)
   coproporphyrinogen III [cytosol] + 2 H+ [cytosol] + O2 [cytosol] + 0.01634 prot_P36551 [extracellular] -> 2 CO2 [cytosol] + 2 H2O [cytosol] + protoporphyrinogen IX [cytosol]
   Genes: CPOX

14. (No1)
   3 O2 [cytosol] + protoporphyrinogen IX [cytosol] + 0.0055556 prot_P50336 [extracellular] -> 3 H2O2 [cytosol] + protoporphyrin [cytosol]
   Genes: PPOX

15. (No1)
   4 H+ [cytosol] + uroporphyrinogen I [cytosol] + 0.00087627 prot_P06132 [extracellular] -> 4 CO2 [cytosol] + coproporphyrinogen I [cytosol]
   Genes: UROD

16. (No1)
   3 O2 [mitochondria] + protoporphyrinogen IX [mitochondria] + 0.0055556 prot_P50336 [extracellular] -> 3 H2O2 [mitochondria] + protoporphyrin [mitochondria]
   Genes: PPOX

17. (No1)
   Fe2+ [mitochondria] + protoporphyrin [mitochondria] + 0.0027778 prot_P22830 [extracellular] -> 2 H+ [cytosol] + heme [mitochondria]
   Genes: FECH

18. (arm)
   biliverdin + H+ + NADH -> pmet_HMR_4764  (cytosol)
   Genes: BLVRB or BLVRA

19. (No1)
   pmet_HMR_4764 [cytosol] + 2.9301e-06 prot_P30043 [extracellular] -> bilirubin [cytosol] + NAD+ [cytosol]
   Genes: BLVRB

20. (No2)
   pmet_HMR_4764 [cytosol] + 2.9301e-06 prot_P53004 [extracellular] -> bilirubin [cytosol] + NAD+ [cytosol]
   Genes: BLVRA

21. (arm)
   biliverdin + H+ + NADPH -> pmet_HMR_8634  (cytosol)
   Genes: BLVRB or BLVRA

22. (No1)
   2.9301e-06 prot_P30043 [extracellular] + pmet_HMR_8634 [cytosol] -> bilirubin [cytosol] + NADP+ [cytosol]
   Genes: BLVRB

23. (No2)
   2.9301e-06 prot_P53004 [extracellular] + pmet_HMR_8634 [cytosol] -> bilirubin [cytosol] + NADP+ [cytosol]
   Genes: BLVRA

Genes: CP, HPS3, FXN, FTH1, ALAS1, ALAD, HMBS, UROS, UROD, CPOX, PPOX, FECH, BLVRB, BLVRA

Subsystem: Porphyrin metabolism